One subsystem of Path2Models BMID000000142597, a genome-scale metabolic model of Escherichia coli O104:H4 (strain 2009EL-2071): 5 reactions and 11 genes.
The model assigns no subsystems; reactions are grouped by the KEGG pathway of their KEGG reaction, so a group may be only a fragment of its pathway. Arrows are two-way because the pipeline did not curate directions.

- H2O + citraconate(2-) ⇌ D-erythro-3-methylmalate(2-) in the intracellular. R03898 (EC 4.2.1.35), encoded by O3O_04190 or O3O_04195.
- NADH(2-) + CO(2) + 2-oxobutanoate ⇌ D-erythro-3-methylmalate(2-) + NAD(+) in the intracellular. (2R,3S)-3-methylmalate:NAD+ oxidoreductase (EC 1.1.1.85, 1.1.1.n5), encoded by O3O_04200.
- H2O + citraconate(2-) ⇌ D-citramalate(2-) in the intracellular. (R)-2-Methylmalate hydro-lyase (EC 4.2.1.35), encoded by O3O_04190 or O3O_04195.
- H(+) + 2 pyruvate ⇌ CO(2) + 2-acetyllactate in the intracellular. pyruvate:pyruvate acetaldehydetransferase (decarboxylating) (EC 2.2.1.6, 4.1.3.18), encoded by O3O_00315 or O3O_00320 or O3O_04220 or O3O_04225 or O3O_25430 or O3O_25435.
- CoA + itaconate(2-) + ATP ⇌ itaconyl-CoA(5-) + ADP + phosphate in the intracellular. Itaconate:CoA ligase (ADP-forming) (EC 6.2.1.5), encoded by O3O_07285 or O3O_07290.

Subsystem: C5-Branched dibasic acid metabolism